One subsystem of 84521.17 (emmamglass/ProbioticsAndWomensHealth), a genome-scale metabolic model of Dolosicoccus paucivorans: 26 reactions and 42 genes.
The model file names no subsystems; reactions are grouped by the subsystem or pathway that their identifiers have in BiGG, VMH, KEGG or MetaCyc, so a group may be only a fragment of its pathway.
The model names genes by KEGG entries, such as myl:C3E77_01360. These are probably homologs, not this organism's own genes.

1. ATP:alpha-D-glucose 6-phosphotransferase, EC 2.7.1.1, 2.7.1.2
   ALPHA-D-GLUCOSE + ATP ⇌ 6-O-phosphonato-alpha-D-glucopyranose + ADP + H+  (cytosol)
   Genes: myl:C3E77_01360 or aqt:FN924_15425 or caw:Q783_06115 or tep:TepRe1_2104 or masz:C9I28_23660 or csq:CSCA_3244

2. Protein-N(pai)-phosphohistidine:sugar N(pai)-phosphotransferase, EC 2.7.1.69
   Protein N-pros-phosphohistidine + ALPHA-D-GLUCOSE ⇌ Protein histidine + 6-O-phosphonato-alpha-D-glucopyranose  (cytosol)
   Genes: dpm:FNV33_05705 or vac:E4Z98_00495 or adc:FOC79_01535

3. Protein-N(pai)-phosphohistidine:sugar N(pai)-phosphotransferase, EC 2.7.1.69
   Salicin + Protein N-pros-phosphohistidine ⇌ Salicin-6P + Protein histidine  (cytosol)
   Genes: adc:FOC79_01535

4. Salicin 6-phosphate glucohydrolase, EC 3.2.1.86
   Salicin-6P + H2O ⇌ Saligenin + beta-D-Glucose 6-phosphate  (cytosol)
   Genes: thl:TEH_04780 or dpm:FNV33_02190 or jpo:G7058_07560

5. Glucokinase, EC 2.7.1.1, 2.7.1.2
   beta-D-Glucose + ATP ⇌ beta-D-Glucose 6-phosphate + ADP + H+  (cytosol)
   Genes: myl:C3E77_01360 or aqt:FN924_15425 or caw:Q783_06115 or tep:TepRe1_2104 or masz:C9I28_23660 or csq:CSCA_3244

6. Arbutin 6-phosphate glucohydrolase, EC 3.2.1.86
   Arbutin-6P + H2O ⇌ Quinol + beta-D-Glucose 6-phosphate  (cytosol)
   Genes: thl:TEH_04780 or dpm:FNV33_02190 or jpo:G7058_07560

7. Glucose-6-Phosphate Isomerase, EC 5.1.3.15, 5.3.1.9
   D-glucose-6-phosphate ⇌ beta-D-Glucose 6-phosphate  (cytosol)
   Genes: adc:FOC79_05525 or eri:EEI45_01100

8. Glucose-6-Phosphate Isomerase, EC 5.3.1.9
   beta-D-Glucose 6-phosphate ⇌ D-fructose-6-phosphate  (cytosol)
   Genes: adc:FOC79_05525 or eri:EEI45_01100

9. Protein-N(pai)-phosphohistidine:sugar N(pai)-phosphotransferase, EC 2.7.1.69
   Ursin + Protein N-pros-phosphohistidine ⇌ Arbutin-6P + Protein histidine  (cytosol)
   Genes: adc:FOC79_01535

10. RXN-6182, EC 5.3.1.9
   6-O-phosphonato-alpha-D-glucopyranose ⇌ 6-O-phosphonato-beta-D-fructofuranose  (cytosol)
   Genes: adc:FOC79_05525 or eri:EEI45_01100

11. 6-phosphofructokinase, EC 2.7.1.11
   ATP + 6-O-phosphonato-beta-D-fructofuranose ⇌ 1,6-di-O-phosphonato-beta-D-fructofuranose + ADP + H+  (cytosol)
   Genes: abae:CL176_07525 or bsm:BSM4216_2859

12. Phosphoglucomutase, EC 5.4.2.2, 5.4.2.5
   Glucose-1-phosphate ⇌ D-glucose-6-phosphate  (cytosol)
   Genes: adc:FOC79_03630 or scou:SCORR_v1c07590

13. Enzyme N6-(Dihydrolipoyl)Lysine:Nad+ Oxidoreductase; Dihydrolipoyl Dehydrogenase, EC 1.8.1.4
   Dihydrolipoamide-E + NAD ⇌ Enzyme N6-(lipoyl)lysine + NADH + H+  (cytosol)
   Genes: adc:FOC79_09460 or ooi:A6A10_00460

14. 3-PGK, EC 2.7.2.3
   ATP + 3-Phosphoglycerate ⇌ 1,3-Bisphospho-D-glycerate + ADP  (cytosol)
   Genes: dsd:GD606_04755 or abae:CL176_03475

15. 3-phosphoglyceraldehyde dehydrogenase, EC 1.2.1.12, 1.2.1.59
   NAD + Phosphate + Glyceraldehyde3-phosphate ⇌ NADH + H+ + 1,3-Bisphospho-D-glycerate  (cytosol)
   Genes: esg:EsVE80_17250

16. ALCOHOL-DEHYDROG-RXN, EC 1.1.1.1, 1.1.1.71
   Ethanol + NAD ⇌ NADH + H+ + Acetaldehyde  (cytosol)
   Genes: abae:CL176_05815 or bti:BTG_02115

17. Aldehyde Dehydrogenase, Putative (Aldh), EC 1.2.1.3, 1.2.1.5
   Acetaldehyde + H2O + NAD ⇌ NADH + Acetate + 2 H+  (cytosol)
   Genes: phar:NCTC13077_00186 or too:C7K38_09665

18. 2-Phospho-D-glycerate 2,3-phosphomutase, EC 5.4.2.1, 5.4.2.11, 5.4.2.12
   3-Phosphoglycerate ⇌ 2-Phospho-D-glycerate  (cytosol)
   Genes: adc:FOC79_01370

19. 14-3-2-protein, EC 4.2.1.11
   2-Phospho-D-glycerate ⇌ H2O + Phosphoenolpyruvate  (cytosol)
   Genes: vao:FA707_05775

20. ATP:pyruvate 2-O-phosphotransferase, EC 2.7.1.40
   ADP + Phosphoenolpyruvate + H+ ⇌ ATP + Pyruvate  (cytosol)
   Genes: adc:FOC79_08215

21. pyruvate dehydrogenase E1 component alpha subunit, EC 1.2.4.1, 2.2.1.6, 4.1.1.1
   TPP + Pyruvate + H+ → 2-Hydroxyethyl-ThPP + CO2  (cytosol)
   Genes: adc:FOC79_09470 or jeh:EJN90_12470 or jeh:EJN90_12465 or ooi:A6A10_00450 or adc:FOC79_09475 or ooi:A6A10_00445

22. 2-(alpha-Hydroxyethyl)thiamine diphosphate:lipoamide, EC 1.2.4.1
   Lipoamide + 2-Hydroxyethyl-ThPP ⇌ TPP + S-Acetyldihydrolipoamide  (cytosol)
   Genes: adc:FOC79_09470 or ooi:A6A10_00450 or adc:FOC79_09475 or ooi:A6A10_00445

23. DIHYDLIPACETRANS-RXN, EC 2.3.1.12
   Acetyl-CoA + Dihydrolipoamide ⇌ CoA + S-Acetyldihydrolipoamide  (cytosol)
   Genes: vmo:VMUT_1161 or adc:FOC79_09465 or ooi:A6A10_00455

24. (S)-Lactate:NAD+ oxidoreductase, EC 1.1.1.27
   NAD + L-Lactate ⇌ NADH + Pyruvate + H+  (cytosol)
   Genes: abae:CL176_10900

25. Triosephosphate Isomerase, EC 5.3.1.1
   Glyceraldehyde3-phosphate ⇌ Glycerone-phosphate  (cytosol)
   Genes: abae:CL176_03480

26. Aldose 1-epimerase, EC 5.1.3.3
   D-Glucose ⇌ beta-D-Glucose  (cytosol)
   Genes: synp:Syn7502_02178

Subsystem: Glycolysis / Gluconeogenesis